Purine metabolism in an organism that the file does not name
Subsystem of OptFlux repository model iRC1080, a genome-scale metabolic model of an organism that the file does not name. It holds 112 reactions and 83 genes.

1. ATP:adenylylsulfate 3'-phosphotransferase, chloroplast (AASPh), EC 2.7.1.25
   Adenosine 5'-phosphosulfate + ATP → ADP + H+ + 3'-Phosphoadenylyl sulfate  (chloroplast)
   Genes: CRv4_Au5.s16.g6603.t1

2. ATP:adenylylsulfate 3'-phosphotransferase, mitochondria (AASPm), EC 2.7.1.25
   Adenosine 5'-phosphosulfate + ATP → ADP + H+ + 3'-Phosphoadenylyl sulfate  (mitochondria)
   Genes: CRv4_Au5.s16.g6603.t1

3. ADP:ATP adenylyltransferase (ADATT), EC 2.7.7.53
   ADP + ATP + H+ → P1,P4-Bis(5'-adenosyl) tetraphosphate + Phosphate  (nucleus)
   Genes: CRv4_Au5.s16.g6038.t1

4. bis(5'-nucleosyl)-tetraphosphatase (symmetrical) (BTPS), EC 3.6.1.41
   P1,P4-Bis(5'-adenosyl) tetraphosphate + H2O → 2 ADP + 2 H+  (nucleus)
   Genes: CRv4_Au5.s1.g1601.t1

5. adenylate cyclase (ADEC)
   ATP → cAMP + Diphosphate  (cytosol)
   Genes: CRv4_Au5.s1.g2037.t1

6. adenosine 3',5'-phosphate 5'-nucleotidohydrolase (APN)
   cAMP + H2O → AMP + H+  (cytosol)
   Genes: CRv4_Au5.s12.g3057.t1 or CRv4_Au5.s12.g3265.t1 or CRv4_Au5.s14.g5412.t1 or CRv4_Au5.s14.g5413.t1 or CRv4_Au5.s14.g5413.t2 or CRv4_Au5.s15.g6002.t1 or CRv4_Au5.s7.g14281.t1 or CRv4_Au5.s18.g7954.t1

7. adenylate cyclase, nucleus (ADECn), EC 4.6.1.1
   ATP → cAMP + Diphosphate  (nucleus)
   Genes: CRv4_Au5.s1.g2037.t1

8. adenosine 3',5'-phosphate 5'-nucleotidohydrolase, nucleus (APNn), EC 3.1.4.17, 3.1.4.53
   cAMP + H2O → AMP + H+  (nucleus)
   Genes: CRv4_Au5.s12.g3057.t1 or CRv4_Au5.s12.g3265.t1 or CRv4_Au5.s14.g5412.t1 or CRv4_Au5.s14.g5413.t1 or CRv4_Au5.s14.g5413.t2 or CRv4_Au5.s15.g6002.t1 or CRv4_Au5.s7.g14281.t1 or CRv4_Au5.s18.g7954.t1

9. adenosine kinase, mitochondria (ADNKm)
   Adenosine + ATP → ADP + AMP + H+  (mitochondria)
   Genes: CRv4_Au5.s3.g11232.t1

10. ADP-apyrase (ADPA)
   ADP + H2O → AMP + H+ + Phosphate  (cytosol)
   Genes: CRv4_Au5.s6.g12868.t1

11. adenylosuccinate synthase, chloroplast (ADSSh), EC 6.3.4.4
   L-Aspartate + GTP + IMP → N6-(1,2-Dicarboxyethyl)-AMP + GDP + 3 H+ + Phosphate  (chloroplast)
   Genes: CRv4_Au5.s17.g7726.t1

12. dGTP:pyruvate 2-O-phosphotransferase, mitochondria (AGPOPm), EC 2.7.1.40
   dGDP + 2 H+ + Phosphoenolpyruvate → dGTP + Pyruvate  (mitochondria)
   Genes: CRv4_Au5.s12.g3734.t1 or CRv4_Au5.s2.g9759.t1

13. AMP-5'-nucleotidase (AMP5N)
   AMP + H2O → Adenosine + Phosphate  (cytosol)
   Genes: CRv4_Au5.s10.g777.t1 or CRv4_Au5.s13.g4526.t1

14. adenosine deaminase (ADNDA)
   Adenosine + H+ + H2O → Inosine + Ammonium  (cytosol)
   Genes: CRv4_Au5.s3.g10375.t1 or CRv4_Au5.s5.g12268.t1

15. Inosine ribohydrolase (ISRH)
   H2O + Inosine → Hypoxanthine + D-Ribose  (cytosol)
   Genes: CRv4_Au5.s4.g11759.t1

16. hypoxanthine phosphoribosyltransferase (HPRT)
   Hypoxanthine + 5-Phospho-alpha-D-ribose 1-diphosphate ⇌ IMP + Diphosphate  (cytosol)
   Genes: CRv4_Au5.s17.g7207.t1 or CRv4_Au5.s3.g11336.t1 or CRv4_Au5.s8.g14643.t1

17. adenylosuccinate synthase (ADSS), EC 6.3.4.4
   L-Aspartate + GTP + IMP → N6-(1,2-Dicarboxyethyl)-AMP + GDP + 2 H+ + Phosphate  (cytosol)
   Genes: CRv4_Au5.s17.g7726.t1

18. N6-(1,2-dicarboxyethyl)AMP AMP-lyase (fumarate-forming) (AAL(fum))
   N6-(1,2-Dicarboxyethyl)-AMP → AMP + Fumarate  (cytosol)
   Genes: CRv4_Au5.s13.g4375.t1

19. 1-(5'-Phosphoribosyl)-5-amino-4-(N-succinocarboxamide)-imidazole AMP-lyase (AIAL)
   (S)-2-[5-Amino-1-(5-phospho-D-ribosyl)imidazole-4-carboxamido]succinate ⇌ 5-Amino-1-(5-Phospho-D-ribosyl)imidazole-4-carboxamide + Fumarate  (cytosol)
   Genes: CRv4_Au5.s13.g4375.t1

20. phosphoribosylaminoimidazolecarboxamide formyltransferase (FPAIF)
   10-Formyltetrahydrofolate + 5-Amino-1-(5-Phospho-D-ribosyl)imidazole-4-carboxamide ⇌ 5-Formamido-1-(5-phospho-D-ribosyl)imidazole-4-carboxamide + 5,6,7,8-Tetrahydrofolate  (cytosol)
   Genes: CRv4_Au5.s65.g13659.t1

21. IMP cyclohydrolase (ICH)
   5-Formamido-1-(5-phospho-D-ribosyl)imidazole-4-carboxamide ⇌ H2O + IMP  (cytosol)
   Genes: CRv4_Au5.s65.g13659.t1

22. IMP-5'-nucleotidase (I5NT)
   H2O + IMP → Inosine + Phosphate  (cytosol)
   Genes: CRv4_Au5.s10.g777.t1 or CRv4_Au5.s13.g4526.t1

23. IMP dehydrogenase (IMPD), EC 1.1.1.205
   H2O + IMP + Nicotinamide adenine dinucleotide → H+ + Nicotinamide adenine dinucleotide - reduced + Xanthosine 5'-phosphate  (cytosol)
   Genes: CRv4_Au5.s14.g5347.t1

24. GMP synthase, cytosol (GMPS), EC 6.3.5.2
   ATP + Ammonium + Xanthosine 5'-phosphate → AMP + GMP + 2 H+ + Diphosphate  (cytosol)
   Genes: CRv4_Au5.s2.g8657.t1

25. ATP:GMP phosphotransferase (AGPT)
   ATP + GMP → ADP + GDP  (cytosol)
   Genes: CRv4_Au5.s2.g8501.t1 or CRv4_Au5.s2.g9400.t1 or CRv4_Au5.s8.g15010.t1

26. GMP-5'-nucleotidase (GMP5N), EC 3.1.3.5
   GMP + H2O → Guanosine + H+ + Phosphate  (cytosol)
   Genes: CRv4_Au5.s10.g777.t1 or CRv4_Au5.s13.g4526.t1

27. ribosylpyrimidine nucleosidase (RSPN)
   Guanosine + H2O → Guanine + D-Ribose  (cytosol)
   Genes: CRv4_Au5.s4.g11759.t1

28. GMP:diphosphate 5-phospho-alpha-D-ribosyltransferase (GPAR), EC 2.4.2.22, 2.4.2.7, 2.4.2.8
   Guanine + H+ + 5-Phospho-alpha-D-ribose 1-diphosphate ⇌ GMP + Diphosphate  (cytosol)
   Genes: CRv4_Au5.s17.g7138.t1 or CRv4_Au5.s17.g7207.t1 or CRv4_Au5.s3.g11336.t1 or CRv4_Au5.s8.g14643.t1

29. guanine deaminase (GUAD), EC 3.5.4.3
   Guanine + 2 H+ + H2O → Ammonium + Xanthine  (cytosol)
   Genes: CRv4_Au5.s1.g2142.t1

30. xanthine dehydrogenase (XNDH)
   H2O + Nicotinamide adenine dinucleotide + Xanthine → H+ + Nicotinamide adenine dinucleotide - reduced + Urate  (cytosol)
   Genes: CRv4_Au5.s12.g3964.t1

31. XMP:pyrophosphate phosphoribosyltransferase (XPPRT)
   5-Phospho-alpha-D-ribose 1-diphosphate + Xanthine ⇌ Diphosphate + Xanthosine 5'-phosphate  (cytosol)
   Genes: CRv4_Au5.s17.g7207.t1 or CRv4_Au5.s3.g11336.t1 or CRv4_Au5.s8.g14643.t1

32. GMP synthase (glutamine-hydrolysing), cytosol (GMPS(glu))
   ATP + L-Glutamine + H2O + Xanthosine 5'-phosphate → AMP + L-Glutamate + GMP + 2 H+ + Diphosphate  (cytosol)
   Genes: CRv4_Au5.s2.g8657.t1

33. XMP-5'-nucleotidase (X5NT)
   H2O + Xanthosine 5'-phosphate → Phosphate + Xanthosine  (cytosol)
   Genes: CRv4_Au5.s10.g777.t1 or CRv4_Au5.s13.g4526.t1

34. Xanthosine ribohydrolase (XTSNRH)
   H2O + Xanthosine → D-Ribose + Xanthine  (cytosol)
   Genes: CRv4_Au5.s4.g11759.t1

35. phosphoribosylglycinamide formyltransferase, cytosol (FPGFT)
   10-Formyltetrahydrofolate + N1-(5-Phospho-D-ribosyl)glycinamide ⇌ N2-Formyl-N1-(5-phospho-D-ribosyl)glycinamide + H+ + 5,6,7,8-Tetrahydrofolate  (cytosol)
   Genes: CRv4_Au5.s12.g4077.t1

36. phosphoribosylformylglycinamidine synthase (PRFGS), EC 6.3.5.3
   ATP + N2-Formyl-N1-(5-phospho-D-ribosyl)glycinamide + L-Glutamine + H2O → ADP + 2-(Formamido)-N1-(5-phospho-D-ribosyl)acetamidine + L-Glutamate + H+ + Phosphate  (cytosol)
   Genes: CRv4_Au5.s8.g14760.t1

37. phosphoribosylformylglycinamidine cyclo-ligase (PRFGCL), EC 6.3.3.1
   ATP + 2-(Formamido)-N1-(5-phospho-D-ribosyl)acetamidine → ADP + 5-amino-1-(5-phospho-D-ribosyl)imidazole + Phosphate  (cytosol)
   Genes: CRv4_Au5.s7.g13810.t1

38. phosphoribosylaminoimidazole carboxylase, cytosol (PRAIC), EC 4.1.1.21
   5-amino-1-(5-phospho-D-ribosyl)imidazole + CO2 ⇌ 5-amino-1-(5-phospho-D-ribosyl)imidazole-4-carboxylate + 2 H+  (cytosol)
   Genes: CRv4_Au5.s12.g3139.t1

39. phosphoribosylaminoimidazolesuccinocarboxamide synthase, cytosol (PRAIS), EC 6.3.3.1
   5-amino-1-(5-phospho-D-ribosyl)imidazole-4-carboxylate + L-Aspartate + ATP → (S)-2-[5-Amino-1-(5-phospho-D-ribosyl)imidazole-4-carboxamido]succinate + ADP + H+ + Phosphate  (cytosol)
   Genes: CRv4_Au5.s19.g8104.t1

40. xanthine dehydrogenase (XANDH)
   H2O + Hypoxanthine + Nicotinamide adenine dinucleotide → H+ + Nicotinamide adenine dinucleotide - reduced + Xanthine  (cytosol)
   Genes: CRv4_Au5.s12.g3964.t1

41. adenosine kinase (ADNK)
   Adenosine + ATP → ADP + AMP + H+  (cytosol)
   Genes: CRv4_Au5.s3.g11232.t1

42. Adenosine ribohydrolase (ADRH)
   Adenosine + H2O → Adenine + D-Ribose  (cytosol)
   Genes: CRv4_Au5.s4.g11759.t1

43. AMP:diphosphate phospho-D-ribosyltransferase (APPRT)
   Adenine + 5-Phospho-alpha-D-ribose 1-diphosphate ⇌ AMP + Diphosphate  (cytosol)
   Genes: CRv4_Au5.s17.g7138.t1 or CRv4_Au5.s17.g7207.t1 or CRv4_Au5.s3.g11336.t1 or CRv4_Au5.s8.g14643.t1

44. AMP deaminase (AMPD)
   AMP + H+ + H2O → IMP + Ammonium  (cytosol)
   Genes: CRv4_Au5.s12.g3698.t1

45. APS:ATP adenylyltransferase (APATT), EC 2.7.7.53
   Adenosine 5'-phosphosulfate + ATP → P1,P4-Bis(5'-adenosyl) tetraphosphate + Sulfate  (nucleus)
   Genes: CRv4_Au5.s16.g6038.t1

46. ADP-ribose diphosphatase (ARDP)
   ADPribose + H2O → AMP + 2 H+ + alpha-D-Ribose 5-phosphate  (cytosol)
   Genes: CRv4_Au5.s16.g6223.t3 or CRv4_Au5.s3.g10936.t1 or CRv4_Au5.s3.g10937.t1

47. ribose-phosphate diphosphokinase (R5PDP)
   ATP + alpha-D-Ribose 5-phosphate → AMP + H+ + 5-Phospho-alpha-D-ribose 1-diphosphate  (cytosol)
   Genes: CRv4_Au5.s8.g15040.t1 or CRv4_Au5.s9.g15363.t1

48. 5-phosphoribosylamine:diphosphate phospho-alpha-D-ribosyltransferase (glutamate-amidating) (PRDPAR)
   L-Glutamine + H2O + 5-Phospho-alpha-D-ribose 1-diphosphate → L-Glutamate + Diphosphate + 5-Phospho-beta-D-ribosylamine  (cytosol)

49. phosphoribosylamine---glycine ligase (PPRGL), EC 6.3.4.13
   ATP + Glycine + 5-Phospho-beta-D-ribosylamine → ADP + N1-(5-Phospho-D-ribosyl)glycinamide + 2 H+ + Phosphate  (cytosol)
   Genes: CRv4_Au5.s31.g11379.t1

50. ATP:AMP phosphotransferase (ATAM)
   AMP + ATP → 2 ADP  (cytosol)
   Genes: CRv4_Au5.s12.g4215.t1 or CRv4_Au5.s2.g8436.t1 or CRv4_Au5.s8.g15005.t1

51. ATP:AMP phosphotransferase, chloroplast (ATAMh), EC 2.7.4.3
   AMP + ATP → 2 ADP  (chloroplast)
   Genes: CRv4_Au5.s12.g2970.t1 or CRv4_Au5.s2.g8436.t1 or CRv4_Au5.s8.g15005.t1

52. ATP:AMP phosphotransferase, mitochondria (ATAMm)
   AMP + ATP → 2 ADP  (mitochondria)
   Genes: CRv4_Au5.s2.g8436.t1 or CRv4_Au5.s8.g15005.t1

53. ATP:dAMP phosphotransferase (ATDAM)
   ATP + dAMP → ADP + dADP  (cytosol)
   Genes: CRv4_Au5.s12.g4215.t1 or CRv4_Au5.s2.g8436.t1 or CRv4_Au5.s8.g15005.t1

54. nucleoside-diphosphate kinase (NDPK)
   ATP + dADP → ADP + dATP  (cytosol)
   Genes: CRv4_Au5.s12.g4237.t1 or CRv4_Au5.s16.g6072.t1 or CRv4_Au5.s16.g6147.t1 or CRv4_Au5.s26.g9990.t1

55. ATP:dAMP phosphotransferase, chloroplast (ATDAMh), EC 2.7.4.11, 2.7.4.13, 2.7.4.3
   ATP + dAMP → ADP + dADP  (chloroplast)
   Genes: CRv4_Au5.s12.g2970.t1 or CRv4_Au5.s2.g8436.t1 or CRv4_Au5.s8.g15005.t1

56. ATP:dAMP phosphotransferase, mitochondria (ATDAMm), EC 2.7.4.11, 2.7.4.13, 2.7.4.3
   ATP + dAMP → ADP + dADP  (mitochondria)
   Genes: CRv4_Au5.s2.g8436.t1 or CRv4_Au5.s8.g15005.t1

57. dATP:pyruvate 2-O-phosphotransferase (DAPOP), EC 2.7.1.40
   dADP + H+ + Phosphoenolpyruvate → dATP + Pyruvate  (mitochondria)
   Genes: CRv4_Au5.s12.g3734.t1 or CRv4_Au5.s2.g9759.t1

58. nucleoside-diphosphate kinase, mitochondria (NDPKm)
   ATP + dADP → ADP + dATP  (mitochondria)
   Genes: CRv4_Au5.s26.g9990.t1

59. ATP:dGDP phosphotransferase, mitochondria (ATDGDm), EC 2.7.4.6
   ATP + dGDP + H+ → ADP + dGTP  (mitochondria)
   Genes: CRv4_Au5.s26.g9990.t1

60. ATP:GDP phosphotransferase (ATGD)
   ATP + GDP → ADP + GTP  (cytosol)
   Genes: CRv4_Au5.s12.g4237.t1 or CRv4_Au5.s16.g6072.t1 or CRv4_Au5.s16.g6147.t1 or CRv4_Au5.s26.g9990.t1

61. ATP:GDP phosphotransferase, mitochondria (ATGDm), EC 2.7.4.6
   ATP + GDP + H+ → ADP + GTP  (mitochondria)
   Genes: CRv4_Au5.s26.g9990.t1

62. ATP:IDP phosphotransferase (ATID)
   ATP + IDP → ADP + ITP  (cytosol)
   Genes: CRv4_Au5.s12.g4237.t1 or CRv4_Au5.s16.g6072.t1 or CRv4_Au5.s16.g6147.t1 or CRv4_Au5.s26.g9990.t1

63. Inosine 5'-triphosphate pyrophosphohydrolase (ITPP)
   H2O + ITP → H+ + IMP + Diphosphate  (cytosol)
   Genes: CRv4_Au5.s11.g2513.t1

64. ATP:IDP phosphotransferase, mitochondria (ATIDm)
   ATP + IDP → ADP + ITP  (mitochondria)
   Genes: CRv4_Au5.s26.g9990.t1

65. ATP phosphohydrolase (ATPPH)
   ATP + H2O → ADP + H+ + Phosphate  (cytosol)
   Genes: CRv4_Au5.s16.g6694.t1 or CRv4_Au5.s1.g1728.t1 or CRv4_Au5.s6.g12868.t1

66. ATP phosphohydrolase, mitochondria (ATPPHm), EC 3.6.1.15, 3.6.1.3, 3.6.1.5
   ATP + H2O → ADP + H+ + Phosphate  (mitochondria)
   Genes: CRv4_Au5.s1.g1728.t1 or CRv4_Au5.s6.g12868.t1

67. bis(5'-adenosyl)-triphosphatase (BTP), EC 3.6.1.29
   P1,P3-Bis(5'-adenosyl) triphosphate + H2O → ADP + AMP + 2 H+  (nucleus)
   Genes: CRv4_Au5.s6.g12858.t1 or CRv4_Au5.s22.g9847.t1

68. 2'-Deoxyadenosine 5'-monophosphate phosphohydrolase (DAMPH)
   dAMP + H2O ⇌ Deoxyadenosine + Phosphate  (cytosol)
   Genes: CRv4_Au5.s10.g777.t1 or CRv4_Au5.s13.g4526.t1

69. adenosine deaminase (ADEDA)
   Deoxyadenosine + H+ + H2O → Deoxyinosine + Ammonium  (cytosol)
   Genes: CRv4_Au5.s3.g10375.t1 or CRv4_Au5.s5.g12268.t1

70. 2'-Deoxyadenosine 5'-diphosphate:oxidized-thioredoxin 2'-oxidoreductase (DAOTO)
   ADP + Reduced thioredoxin → dADP + H2O + Oxidized thioredoxin  (cytosol)
   Genes: (CRv4_Au5.s12.g2932.t1 and CRv4_Au5.s12.g2898.t1 and CRv4_Au5.s12.g4161.t1) or (CRv4_Au5.s12.g2932.t1 and CRv4_Au5.s12.g2898.t1 and CRv4_Au5.s9.g15314.t1) or (CRv4_Au5.s12.g2932.t1 and CRv4_Au5.s12.g3262.t1 and CRv4_Au5.s12.g4161.t1) or (CRv4_Au5.s12.g2932.t1 and CRv4_Au5.s12.g3262.t1 and CRv4_Au5.s9.g15314.t1)

71. 2'-Deoxyguanosine 5'-diphosphate:oxidized-thioredoxin 2'-oxidoreductase (DGOTO)
   GDP + Reduced thioredoxin → dGDP + H2O + Oxidized thioredoxin  (cytosol)
   Genes: (CRv4_Au5.s12.g2932.t1 and CRv4_Au5.s12.g2898.t1 and CRv4_Au5.s12.g4161.t1) or (CRv4_Au5.s12.g2932.t1 and CRv4_Au5.s12.g2898.t1 and CRv4_Au5.s9.g15314.t1) or (CRv4_Au5.s12.g2932.t1 and CRv4_Au5.s12.g3262.t1 and CRv4_Au5.s12.g4161.t1) or (CRv4_Au5.s12.g2932.t1 and CRv4_Au5.s12.g3262.t1 and CRv4_Au5.s9.g15314.t1)

72. dGTP:pyruvate 2-O-phosphotransferase, cytosol (AGPOP), EC 2.7.1.40
   dGDP + H+ + Phosphoenolpyruvate → dGTP + Pyruvate  (cytosol)
   Genes: CRv4_Au5.s12.g3734.t1 or CRv4_Au5.s2.g9759.t1

73. 2'-Deoxyguanosine 5'-triphosphate diphosphohydrolase (DGTD)
   dGTP + H2O → dGMP + H+ + Diphosphate  (cytosol)
   Genes: CRv4_Au5.s11.g2513.t1

74. ATP:dGMP phosphotransferase (ATDGM)
   ATP + dGMP → ADP + dGDP  (cytosol)
   Genes: CRv4_Au5.s2.g8501.t1 or CRv4_Au5.s2.g9400.t1 or CRv4_Au5.s8.g15010.t1

75. ATP:dGDP phosphotransferase (ATDGD)
   ATP + dGDP → ADP + dGTP  (cytosol)
   Genes: CRv4_Au5.s12.g4237.t1 or CRv4_Au5.s16.g6072.t1 or CRv4_Au5.s16.g6147.t1 or CRv4_Au5.s26.g9990.t1

76. 2'-Deoxyguanosine 5'-monophosphate phosphohydrolase (DMPH)
   dGMP + H2O ⇌ Deoxyguanosine + Phosphate  (cytosol)
   Genes: CRv4_Au5.s10.g777.t1 or CRv4_Au5.s13.g4526.t1

77. 2'-Deoxyguanosine 5'-triphosphate:oxydized-thioredoxin 2'-oxidoreductase (DGTTO)
   GTP + Reduced thioredoxin → dGTP + H2O + Oxidized thioredoxin  (cytosol)
   Genes: (CRv4_Au5.s27.g10030.t1 and CRv4_Au5.s12.g4161.t1) or (CRv4_Au5.s27.g10030.t1 and CRv4_Au5.s9.g15314.t1)

78. GDP-apyrase (GDPA)
   GDP + H2O → GMP + H+ + Phosphate  (cytosol)
   Genes: CRv4_Au5.s6.g12868.t1

79. GTP-apyrase (GTPA)
   GTP + H2O → GDP + H+ + Phosphate  (cytosol)
   Genes: CRv4_Au5.s6.g12868.t1

80. ATP:GTP 3'-diphosphotransferase (GTPDPK), EC 2.7.6.5
   ATP + GTP ⇌ AMP + Guanosine 3'-diphosphate 5'-triphosphate  (cytosol)
   Genes: CRv4_Au5.s3.g10351.t1

81. Guanosine 3'-diphosphate 5'-triphosphate 5'-phosphohydrolase (GDTP), EC 3.6.1.11, 3.6.1.40
   Guanosine 3'-diphosphate 5'-triphosphate + H2O ⇌ 2 H+ + Phosphate + Guanosine 3',5'-bis(diphosphate)  (cytosol)
   Genes: CRv4_Au5.s10.g376.t1

82. guanosine-3',5'-bis(diphosphate) 3'-diphosphatase (GBDP)
   H2O + Guanosine 3',5'-bis(diphosphate) ⇌ GDP + Diphosphate  (cytosol)
   Genes: CRv4_Au5.s3.g10351.t1

83. GTP:pyruvate 2-O-phosphotransferase, Cytosol (GTPOP)
   GDP + H+ + Phosphoenolpyruvate → GTP + Pyruvate  (cytosol)
   Genes: CRv4_Au5.s12.g3734.t1 or CRv4_Au5.s2.g9759.t1

84. GTP:pyruvate 2-O-phosphotransferase, mitochondria (GTPOPm), EC 2.7.1.40
   GDP + 2 H+ + Phosphoenolpyruvate → GTP + Pyruvate  (mitochondria)
   Genes: CRv4_Au5.s12.g3734.t1 or CRv4_Au5.s2.g9759.t1

85. guanylate cyclase (GUAC), EC 4.6.1.1, 4.6.1.2
   GTP → 3',5'-Cyclic GMP + H+ + Diphosphate  (cytosol)
   Genes: CRv4_Au5.s1.g2037.t1 or CRv4_Au5.s16.g6042.t1 or CRv4_Au5.s7.g13848.t1 or CRv4_Au5.s7.g13857.t1 or CRv4_Au5.s7.g14405.t1 or CRv4_Au5.s9.g15223.t1 or CRv4_Au5.s9.g15248.t1

86. Guanosine 3',5'-cyclic phosphate 5'-nucleotidohydrolase (GCPN), EC 3.1.4.17, 3.1.4.35
   3',5'-Cyclic GMP + H2O → GMP  (cytosol)
   Genes: CRv4_Au5.s12.g3057.t1 or CRv4_Au5.s12.g3058.t1 or CRv4_Au5.s14.g5412.t1 or CRv4_Au5.s14.g5413.t1 or CRv4_Au5.s14.g5413.t2 or CRv4_Au5.s15.g6002.t1 or CRv4_Au5.s18.g7954.t1

87. guanylate cyclase, nucleus (GUACn), EC 4.6.1.1, 4.6.1.2
   GTP → 3',5'-Cyclic GMP + H+ + Diphosphate  (nucleus)
   Genes: CRv4_Au5.s1.g2037.t1 or CRv4_Au5.s16.g6042.t1 or CRv4_Au5.s7.g13848.t1 or CRv4_Au5.s7.g13857.t1 or CRv4_Au5.s7.g14405.t1 or CRv4_Au5.s9.g15223.t1 or CRv4_Au5.s9.g15248.t1

88. Guanosine 3',5'-cyclic phosphate 5'-nucleotidohydrolase, nucleus (GCPNn), EC 3.1.4.17, 3.1.4.35
   3',5'-Cyclic GMP + H2O → GMP + H+  (nucleus)
   Genes: CRv4_Au5.s12.g3057.t1 or CRv4_Au5.s12.g3058.t1 or CRv4_Au5.s14.g5412.t1 or CRv4_Au5.s14.g5413.t1 or CRv4_Au5.s14.g5413.t2 or CRv4_Au5.s15.g6002.t1 or CRv4_Au5.s18.g7954.t1

89. IDP-apyrase (IDPA), EC 3.6.1.5, 3.6.1.6, 3.6.1.64
   H2O + IDP → H+ + IMP + Phosphate  (cytosol)
   Genes: CRv4_Au5.s6.g12868.t1

90. IMP dehydrogenase, mitochondria (IMPDm), EC 1.1.1.205
   H2O + IMP + Nicotinamide adenine dinucleotide → H+ + Nicotinamide adenine dinucleotide - reduced + Xanthosine 5'-phosphate  (mitochondria)
   Genes: CRv4_Au5.s14.g5347.t1

91. GMP synthase (glutamine-hydrolysing), mitochondria (GMPS(glu)m)
   ATP + L-Glutamine + H2O + Xanthosine 5'-phosphate → AMP + L-Glutamate + GMP + 4 H+ + Diphosphate  (mitochondria)
   Genes: CRv4_Au5.s2.g8657.t1

92. GMP synthase, mitochondria (GMPSm), EC 6.3.5.2
   ATP + Ammonium + Xanthosine 5'-phosphate → AMP + GMP + 4 H+ + Diphosphate  (mitochondria)
   Genes: CRv4_Au5.s2.g8657.t1

93. ITP-apyrase (ITPA)
   H+ + IDP + Phosphate → H2O + ITP  (cytosol)
   Genes: CRv4_Au5.s6.g12868.t1

94. nucleoside-triphosphate diphosphatase (GTP) (NTDP)
   GTP + H2O → GMP + H+ + Diphosphate  (cytosol)
   Genes: CRv4_Au5.s11.g2513.t1

95. nucleoside-triphosphate diphosphatase (XTP) (NTPD)
   H2O + XTP → H+ + Diphosphate + Xanthosine 5'-phosphate  (cytosol)
   Genes: CRv4_Au5.s11.g2513.t1

96. phosphoribosylamine---glycine ligase, chloroplast (PPRGLh), EC 6.3.4.13
   ATP + Glycine + 5-Phospho-beta-D-ribosylamine → ADP + N1-(5-Phospho-D-ribosyl)glycinamide + H+ + Phosphate  (chloroplast)
   Genes: CRv4_Au5.s31.g11379.t1

97. phosphoribosylformylglycinamidine synthase, chloroplast (PRFGSh), EC 6.3.5.3
   ATP + N2-Formyl-N1-(5-phospho-D-ribosyl)glycinamide + L-Glutamine + H2O → ADP + 2-(Formamido)-N1-(5-phospho-D-ribosyl)acetamidine + L-Glutamate + H+ + Phosphate  (chloroplast)
   Genes: CRv4_Au5.s8.g14760.t1

98. phosphoribosylformylglycinamidine cyclo-ligase, chloroplast (PRFGCLh), EC 6.3.3.1
   ATP + 2-(Formamido)-N1-(5-phospho-D-ribosyl)acetamidine → ADP + 5-amino-1-(5-phospho-D-ribosyl)imidazole + H+ + Phosphate  (chloroplast)
   Genes: CRv4_Au5.s7.g13810.t1

99. phosphoribosylaminoimidazole carboxylase, chloroplast (PRAICh), EC 4.1.1.21
   5-amino-1-(5-phospho-D-ribosyl)imidazole + CO2 ⇌ 5-amino-1-(5-phospho-D-ribosyl)imidazole-4-carboxylate + H+  (chloroplast)
   Genes: CRv4_Au5.s12.g3139.t1

100. phosphoribosylaminoimidazolesuccinocarboxamide synthase, chloroplast (PRAISh), EC 6.3.2.6
   5-amino-1-(5-phospho-D-ribosyl)imidazole-4-carboxylate + L-Aspartate + ATP → (S)-2-[5-Amino-1-(5-phospho-D-ribosyl)imidazole-4-carboxamido]succinate + ADP + H+ + Phosphate  (chloroplast)
   Genes: CRv4_Au5.s19.g8104.t1

101. ribonucleoside-triphosphate reductase (RNTR)
   ATP + Reduced thioredoxin → dATP + H2O + Oxidized thioredoxin  (cytosol)
   Genes: (CRv4_Au5.s27.g10030.t1 and CRv4_Au5.s12.g4161.t1) or (CRv4_Au5.s27.g10030.t1 and CRv4_Au5.s9.g15314.t1)

102. sulfate adenylyltransferase (SUAT)
   ATP + H+ + Sulfate → Adenosine 5'-phosphosulfate + Diphosphate  (cytosol)
   Genes: CRv4_Au5.s2.g8949.t1 or CRv4_Au5.s3.g11218.t1

103. ATP:adenylylsulfate 3'-phosphotransferase (AASP)
   Adenosine 5'-phosphosulfate + ATP → ADP + H+ + 3'-Phosphoadenylyl sulfate  (cytosol)
   Genes: CRv4_Au5.s16.g6603.t1

104. 3'-Phosphoadenylylsulfate:protein-tyrosine O-sulfotransferase (PAPSTYRST)
   3'-Phosphoadenylyl sulfate + L-Tyrosine → Adenosine 3',5'-bisphosphate + Protein L-tyrosine sulfate  (cytosol)
   Genes: CRv4_Au5.s10.g939.t1

105. Adenosine 3',5'-bisphosphate 3'-phosphohydrolase (BPNT), EC 3.1.3.7, 3.1.3.97
   H2O + Adenosine 3',5'-bisphosphate → AMP + Phosphate  (cytosol)
   Genes: CRv4_Au5.s8.g14985.t1

106. urate oxidase (URO), EC 1.7.3.3
   H2O + O2 + Urate → 5-Hydroxyisourate + H+ + Hydrogen peroxide  (mitochondria)
   Genes: CRv4_Au5.s12.g3172.t1

107. hydroxyisourate hydrolase (HIUH), EC 3.5.2.17
   5-Hydroxyisourate + H2O → 5-Hydroxy-2-oxo-4-ureido-2,5-dihydro-1H-imidazole-5-carboxylate  (mitochondria)
   Genes: CRv4_Au5.s17.g7762.t1

108. allantoin synthetase (ATS)
   5-Hydroxy-2-oxo-4-ureido-2,5-dihydro-1H-imidazole-5-carboxylate → Allantoin + CO2 + H+  (mitochondria)

109. (S)(+)-allantoin amidohydrolase (ATNAH), EC 3.5.2.5
   Allantoin + H+ + H2O → Allantoate  (mitochondria)
   Genes: CRv4_Au5.s13.g4902.t1

110. allantoate amidinohydrolase (ATAH), EC 3.5.3.4
   Allantoate + H+ + H2O ⇌ (-)-Ureidoglycolate + Urea  (mitochondria)

111. ureidoglycine aminohydrolase (UGAH), EC 3.5.3.9
   H+ + H2O + Ureidoglycine ⇌ Ammonium + (-)-Ureidoglycolate  (mitochondria)
   Genes: CRv4_Au5.s13.g4678.t1

112. allantoate amidinohydrolase (decarboxylating) (ATAH(co2))
   Allantoate + H+ + H2O → CO2 + Ammonium + Ureidoglycine  (mitochondria)
   Genes: CRv4_Au5.s13.g4678.t1

Genes: CRv4_Au5.s13.g4375.t1, CRv4_Au5.s16.g6603.t1, CRv4_Au5.s16.g6038.t1, CRv4_Au5.s1.g2037.t1, CRv4_Au5.s3.g10375.t1, CRv4_Au5.s5.g12268.t1, CRv4_Au5.s3.g11232.t1, CRv4_Au5.s6.g12868.t1, CRv4_Au5.s4.g11759.t1, CRv4_Au5.s17.g7726.t1, CRv4_Au5.s12.g3734.t1, CRv4_Au5.s2.g9759.t1, CRv4_Au5.s2.g8501.t1, CRv4_Au5.s2.g9400.t1, CRv4_Au5.s8.g15010.t1, CRv4_Au5.s10.g777.t1, CRv4_Au5.s13.g4526.t1, CRv4_Au5.s12.g3698.t1, CRv4_Au5.s12.g3057.t1, CRv4_Au5.s12.g3265.t1, CRv4_Au5.s14.g5412.t1, CRv4_Au5.s14.g5413.t1, CRv4_Au5.s14.g5413.t2, CRv4_Au5.s15.g6002.t1, CRv4_Au5.s7.g14281.t1, CRv4_Au5.s18.g7954.t1, CRv4_Au5.s17.g7138.t1, CRv4_Au5.s17.g7207.t1, CRv4_Au5.s3.g11336.t1, CRv4_Au5.s8.g14643.t1, CRv4_Au5.s16.g6223.t3, CRv4_Au5.s3.g10936.t1, CRv4_Au5.s3.g10937.t1, CRv4_Au5.s13.g4678.t1, CRv4_Au5.s12.g4215.t1, CRv4_Au5.s2.g8436.t1, CRv4_Au5.s8.g15005.t1, CRv4_Au5.s12.g2970.t1, CRv4_Au5.s12.g4237.t1, CRv4_Au5.s16.g6072.t1, CRv4_Au5.s16.g6147.t1, CRv4_Au5.s26.g9990.t1, CRv4_Au5.s13.g4902.t1, CRv4_Au5.s16.g6694.t1, CRv4_Au5.s1.g1728.t1, CRv4_Au5.s8.g14985.t1, CRv4_Au5.s6.g12858.t1, CRv4_Au5.s22.g9847.t1, CRv4_Au5.s1.g1601.t1, CRv4_Au5.s12.g2932.t1, CRv4_Au5.s12.g2898.t1, CRv4_Au5.s12.g4161.t1, CRv4_Au5.s9.g15314.t1, CRv4_Au5.s12.g3262.t1, CRv4_Au5.s11.g2513.t1, CRv4_Au5.s27.g10030.t1, CRv4_Au5.s65.g13659.t1, CRv4_Au5.s12.g4077.t1, CRv4_Au5.s3.g10351.t1, CRv4_Au5.s12.g3058.t1, CRv4_Au5.s10.g376.t1, CRv4_Au5.s2.g8657.t1, CRv4_Au5.s16.g6042.t1, CRv4_Au5.s7.g13848.t1, CRv4_Au5.s7.g13857.t1, CRv4_Au5.s7.g14405.t1, CRv4_Au5.s9.g15223.t1, CRv4_Au5.s9.g15248.t1, CRv4_Au5.s1.g2142.t1, CRv4_Au5.s17.g7762.t1, CRv4_Au5.s14.g5347.t1, CRv4_Au5.s10.g939.t1, CRv4_Au5.s31.g11379.t1, CRv4_Au5.s12.g3139.t1, CRv4_Au5.s19.g8104.t1, CRv4_Au5.s7.g13810.t1, CRv4_Au5.s8.g14760.t1, CRv4_Au5.s8.g15040.t1, CRv4_Au5.s9.g15363.t1, CRv4_Au5.s2.g8949.t1, CRv4_Au5.s3.g11218.t1, CRv4_Au5.s12.g3172.t1, CRv4_Au5.s12.g3964.t1